Pathway: Thiamine metabolism - Escherichia coli O25b:K100:H4-ST131 EC958 (UPEC)
KEGG pathway ecos00730
Organism: Escherichia coli O25b:K100:H4-ST131 EC958 (UPEC) (Prokaryotes > Bacteria > Enterobacteria > Escherichia)
Projected from a reference pathway through KEGG orthologs, so not all of it need apply to this organism.
Class: Metabolism > Metabolism of cofactors and vitamins

[Thiamine biosynthesis, prokaryotes, AIR (+ DXP/tyrosine) => TMP/TPP (module M00127, complete in this genome)]
1. Sulfur-carrier protein => Adenylyl-[sulfur-carrier protein]. Sulfur-carrier protein + ATP <=> Adenylyl-[sulfur-carrier protein] + Diphosphate (R07459, EC 2.7.7.73). Catalysed by sulfur carrier protein ThiS adenylyltransferase: thiF (EC958_5103).
2. Adenylyl-[sulfur-carrier protein] => Thiocarboxy-[sulfur-carrier protein]. [Enzyme]-S-sulfanylcysteine + Adenylyl-[sulfur-carrier protein] + Reduced acceptor <=> AMP + Thiocarboxy-[sulfur-carrier protein] + [Enzyme]-cysteine + Acceptor (R07461, EC 2.8.1.4). Catalysed by tRNA uracil 4-sulfurtransferase: yajK (EC958_0561).
3. New starting compound: L-Tyrosine => Iminoglycine. L-Tyrosine + S-Adenosyl-L-methionine + Reduced acceptor <=> Iminoglycine + 4-Cresol + 5'-Deoxyadenosine + L-Methionine + Acceptor (R10246, EC 4.1.99.19). Catalysed by 2-iminoacetate synthase: EC958_5100.
4. 1-Deoxy-D-xylulose 5-phosphate + Iminoglycine + Thiocarboxy-[sulfur-carrier protein] => 2-[(2R,5Z)-2-Carboxy-4-methylthiazol-5(2H)-ylidene]ethyl phosphate. 1-Deoxy-D-xylulose 5-phosphate + Iminoglycine + Thiocarboxy-[sulfur-carrier protein] <=> 2-[(2R,5Z)-2-Carboxy-4-methylthiazol-5(2H)-ylidene]ethyl phosphate + Sulfur-carrier protein + 2 H2O (R10247, EC 2.8.1.10). Catalysed by thiazole synthase: thiG (EC958_5101).
5. 2-[(2R,5Z)-2-Carboxy-4-methylthiazol-5(2H)-ylidene]ethyl phosphate => 2-(2-Carboxy-4-methylthiazol-5-yl)ethyl phosphate. Reaction R09977. No gene is listed for this step.
6. New starting compound: Aminoimidazole ribotide => 4-Amino-2-methyl-5-(phosphooxymethyl)pyrimidine. Aminoimidazole ribotide + S-Adenosyl-L-methionine <=> 4-Amino-2-methyl-5-(phosphooxymethyl)pyrimidine + 5'-Deoxyadenosine + L-Methionine + Formate + CO (R03472, EC 4.1.99.17). Catalysed by phosphomethylpyrimidine synthase: thiC (EC958_5105).
7. 4-Amino-2-methyl-5-(phosphooxymethyl)pyrimidine => 4-Amino-5-hydroxymethyl-2-methylpyrimidine diphosphate. ATP + 4-Amino-2-methyl-5-(phosphooxymethyl)pyrimidine <=> ADP + 4-Amino-5-hydroxymethyl-2-methylpyrimidine diphosphate (R04509, EC 2.7.4.7). Catalysed by hydroxymethylpyrimidine/phosphomethylpyrimidine kinase: thiD (EC958_2438).
8. 4-Amino-5-hydroxymethyl-2-methylpyrimidine diphosphate + 2-(2-Carboxy-4-methylthiazol-5-yl)ethyl phosphate => Thiamin monophosphate. 4-Amino-5-hydroxymethyl-2-methylpyrimidine diphosphate + 2-(2-Carboxy-4-methylthiazol-5-yl)ethyl phosphate <=> Thiamin monophosphate + Diphosphate + CO2 (R10712, EC 2.5.1.3). Catalysed by thiamine-phosphate pyrophosphorylase: thiE (EC958_5104).
9. Thiamin monophosphate => Thiamin diphosphate. ATP + Thiamin monophosphate <=> ADP + Thiamin diphosphate (R00617, EC 2.7.4.16). Catalysed by thiamine-monophosphate kinase: thiL (EC958_0555).

[Thiamine salvage pathway, HMP/HET => TMP (module M00899, complete in this genome)]
1. 5-(2-Hydroxyethyl)-4-methylthiazole => 4-Methyl-5-(2-phosphooxyethyl)thiazole. ATP + 5-(2-Hydroxyethyl)-4-methylthiazole <=> ADP + 4-Methyl-5-(2-phosphooxyethyl)thiazole (R04448, EC 2.7.1.50). Catalysed by hydroxyethylthiazole kinase: thiM (EC958_2439).
2. New starting compound: 4-Amino-5-hydroxymethyl-2-methylpyrimidine => 4-Amino-2-methyl-5-(phosphooxymethyl)pyrimidine. ATP + 4-Amino-5-hydroxymethyl-2-methylpyrimidine <=> ADP + 4-Amino-2-methyl-5-(phosphooxymethyl)pyrimidine (R03471, EC 2.7.1.49). Catalysed by hydroxymethylpyrimidine/phosphomethylpyrimidine kinase: thiD.
3. 4-Amino-2-methyl-5-(phosphooxymethyl)pyrimidine => 4-Amino-5-hydroxymethyl-2-methylpyrimidine diphosphate. Reaction R04509 (thiD), as in step 7 of module M00127.
4. 4-Amino-5-hydroxymethyl-2-methylpyrimidine diphosphate + 4-Methyl-5-(2-phosphooxyethyl)thiazole => Thiamin monophosphate. 4-Amino-5-hydroxymethyl-2-methylpyrimidine diphosphate + 4-Methyl-5-(2-phosphooxyethyl)thiazole <=> Diphosphate + Thiamin monophosphate (R03223, EC 2.5.1.3). Catalysed by thiamine-phosphate pyrophosphorylase: thiE.

[Further reactions]
* Thiamin monophosphate => Thiamine. Thiamin monophosphate + H2O <=> Thiamine + Orthophosphate (R02135, EC 3.1.3.1, 3.1.3.100). Catalysed by alkaline phosphatase: phoA (EC958_0520); ribosome biogenesis GTPase / thiamine phosphate phosphatase: yjeQ (EC958_4651).
* Thiamin diphosphate => Thiamin monophosphate. Thiamin diphosphate + H2O <=> Thiamin monophosphate + Orthophosphate (R00615, EC 3.6.1.-). Catalysed by ribosome biogenesis GTPase / thiamine phosphate phosphatase: yjeQ.
* Thiamin diphosphate => Thiamin triphosphate. Thiamin diphosphate + ADP <=> Thiamin triphosphate + AMP (R11319, EC 2.7.4.3). Catalysed by adenylate kinase: EC958_0613.
* Thiamine => Thiamin monophosphate. ATP + Thiamine <=> ADP + Thiamin monophosphate (R02134, EC 2.7.1.89). Catalysed by thiamine kinase: ycfN (EC958_1303).
* D-Glyceraldehyde 3-phosphate + Pyruvate => 1-Deoxy-D-xylulose 5-phosphate. Pyruvate + D-Glyceraldehyde 3-phosphate <=> 1-Deoxy-D-xylulose 5-phosphate + CO2 (R05636, EC 2.2.1.7). Catalysed by 1-deoxy-D-xylulose-5-phosphate synthase: EC958_0558.
* [Enzyme]-cysteine + L-Cysteine => [Enzyme]-S-sulfanylcysteine. [Enzyme]-cysteine + L-Cysteine <=> [Enzyme]-S-sulfanylcysteine + L-Alanine (R07460, EC 2.8.1.7). Catalysed by cysteine desulfurase: iscS (EC958_2841).

[Modules complete in this genome]
* Thiamine biosynthesis, prokaryotes, AIR (+ DXP/tyrosine) => TMP/TPP (M00127)
* Thiamine salvage pathway, HMP/HET => TMP (M00899)
